Lactobacillus rhamnosus strain AMC010 (Tjmoutinho/Lactobacillus): Inositol phosphate metabolism
Organism: Lacticaseibacillus rhamnosus
6 reactions and 6 genes.
The model file names no subsystems; reactions are grouped by the subsystem or pathway that their identifiers have in BiGG, VMH, KEGG or MetaCyc, so a group may be only a fragment of its pathway.

1. 1D-myo-Inositol 1-phosphate phosphohydrolase (rxn00881_c), EC 3.1.3.25
   H2O + Inositol 1-phosphate -> Phosphate + L-Inositol  (cytosol)
   Genes: 47715_._246_._peg_._818

2. ATP:1D-myo-inositol-1,3,4,6-tetrakisphosphate 5-phosphotransferase (rxn02489_c), EC 2.7.1.140
   ATP + Inositol 1,3,4,6-tetrakisphosphate <-> ADP + Inositol 1,3,4,5,6-pentakisphosphate  (cytosol)
   Genes: 47715_._246_._peg_._1443 or 47715_._246_._peg_._2142

3. 1D-myo-Inositol 4-phosphate phosphohydrolase (rxn00882_c), EC 3.1.3.25
   H2O + Inositol 4-phosphate -> Phosphate + L-Inositol  (cytosol)
   Genes: 47715_._246_._peg_._818

4. 2,4,6/3,5-Pentahydroxycyclohexanone hydro-lyase (rxn02007_c), EC 4.2.1.44
   2-Inosose -> H2O + DKDI  (cytosol)
   Genes: 47715_._246_._peg_._1903

5. 3D-(3,5/4)-Trihydroxycyclohexane-1,2-dione acylhydrolase (decyclizing) (rxn12147_c), EC 3.7.1.-, 3.7.1.22
   H2O + DKDI -> H+ + 5-Deoxy glucuronic acid  (cytosol)
   Genes: 47715_._246_._peg_._1898

6. 5-Deoxy-glucuranate isomerase (rxn12146_c), EC 5.3.1.-
   5-Deoxy glucuronic acid <-> DKH  (cytosol)
   Genes: 47715_._246_._peg_._1896